Pyruvate metabolism in an organism or community that the file does not name
Subsystem of bin3.fa_assembly.RAST.mdl (vicru93/Community-scale-metabolic-modelling-in-AD), a genome-scale metabolic model of an organism or community that the file does not name. It holds 7 reactions and 13 genes.
The model file names no subsystems; reactions are grouped by the subsystem or pathway that their identifiers have in BiGG, VMH, KEGG or MetaCyc, so a group may be only a fragment of its pathway.

1. phosphate:oxaloacetate carboxy-lyase (adding phosphate;phosphoenolpyruvate-forming) (rxn00251_c0), EC 4.1.1.31
   Phosphate + Oxaloacetate + H+ <=> H2O + CO2 + Phosphoenolpyruvate  (cytosol)
   Genes: bin3.fa_assembly.RAST.CDS.1044_mRNA and bin3.fa_assembly.RAST.CDS.1044

2. Acetyl phosphate phosphohydrolase (rxn00227_c0), EC 3.6.1.7
   H2O + Acetylphosphate => Phosphate + Acetate + H+  (cytosol)
   Genes: bin3.fa_assembly.RAST.CDS.1511_mRNA and bin3.fa_assembly.RAST.CDS.1511 and bin3.fa_assembly.RAST.CDS.2343

3. (S)-Malate:NADP+ oxidoreductase(oxaloacetate-decarboxylating) (rxn00161_c0), EC 1.1.1.40
   NADP + L-Malate => NADPH + CO2 + Pyruvate  (cytosol)
   Genes: bin3.fa_assembly.RAST.CDS.2201 and bin3.fa_assembly.RAST.CDS.2201_mRNA

4. ATP:pyruvate,water phosphotransferase (rxn00147_c0), EC 2.7.9.2
   H2O + ATP + Pyruvate => Phosphate + AMP + Phosphoenolpyruvate + 3 H+  (cytosol)
   Genes: bin3.fa_assembly.RAST.CDS.3236 and bin3.fa_assembly.RAST.CDS.3236_mRNA

5. ATP:pyruvate,phosphate phosphotransferase (rxn00151_c0), EC 2.7.9.1
   ATP + Phosphate + Pyruvate => PPi + AMP + Phosphoenolpyruvate + 2 H+  (cytosol)
   Genes: bin3.fa_assembly.RAST.CDS.1054 and bin3.fa_assembly.RAST.CDS.1054_mRNA

6. Acetyl-CoA:formate C-acetyltransferase (rxn00157_c0), EC 2.3.1.54
   CoA + Pyruvate => Acetyl-CoA + Formate  (cytosol)
   Genes: bin3.fa_assembly.RAST.CDS.3694 and bin3.fa_assembly.RAST.CDS.3694_mRNA

7. lactate racemase (rxn01057_c0), EC 5.1.2.1
   D-Lactate => L-Lactate  (cytosol)

Genes: bin3.fa_assembly.RAST.CDS.3236, bin3.fa_assembly.RAST.CDS.3236_mRNA, bin3.fa_assembly.RAST.CDS.1044_mRNA, bin3.fa_assembly.RAST.CDS.1044, bin3.fa_assembly.RAST.CDS.1054, bin3.fa_assembly.RAST.CDS.1054_mRNA, bin3.fa_assembly.RAST.CDS.1511_mRNA, bin3.fa_assembly.RAST.CDS.1511, bin3.fa_assembly.RAST.CDS.2343, bin3.fa_assembly.RAST.CDS.2201, bin3.fa_assembly.RAST.CDS.2201_mRNA, bin3.fa_assembly.RAST.CDS.3694, bin3.fa_assembly.RAST.CDS.3694_mRNA